Cardiolipin Biosynthesis CL(10:0/12:0(3-OH)/10:0/12:0(3-OH)) (SMP0673013)

Organism: Escherichia coli O157:H7
Category: Metabolite Pathway / Metabolic
Propagated by homology from SMP0641362

Summary
Phospholipids are membrane components in E. coli. The major phospholipids of E. coli are phosphatidylethanolamine, phosphatidylglycerol, and cardiolipin. All phospholipids contain sn-glycerol-3-phosphate esterified with fatty acids at the sn-1 and sn-2 positions. The reaction starts from a glycerone phosphate (dihydroxyacetone phosphate) produced in glycolysis. The glycerone phosphate is transformed into an sn-glycerol 3-phosphate (glycerol 3 phosphate) by NADPH-driven glycerol-3-phosphate dehydrogenase. sn-Glycerol 3-phosphate is transformed to a 1-acyl-sn-glycerol 3-phosphate (lysophosphatidic acid). This can be achieved by an sn-glycerol-3-phosphate acyltransferase that interacts either with a long-chain acyl-CoA or with an acyl-[acp]. The 1-acyl-sn-glycerol 3-phosphate is transformed into a 1,2-diacyl-sn-glycerol 3-phosphate (phosphatidic acid) through a 1-acylglycerol-3-phosphate O-acyltransferase. This compound is then converted into a CPD-diacylglycerol through a CTP phosphatidate cytididyltransferase. CPD-diacylglycerol can be transformed either into an L-1-phosphatidylserine or an L-1-phosphatidylglycerol-phosphate through a phosphatidylserine synthase or a phosphatidylglycerophosphate synthase, respectively. The L-1-phosphatidylserine transforms into L-1-phosphatidylethanolamine through a phosphatidylserine decarboxylase. On the other hand, L-1-phosphatidylglycerol-phosphate gets transformed into an L-1-phosphatidyl-glycerol through a phosphatidylglycerophosphatase. These 2 products combine to produce a cardiolipin and an ethanolamine. The L-1 phosphatidyl-glycerol can also interact with cardiolipin synthase resulting in a glycerol and a cardiolipin.

References
PMID 8041620, PMID 9278503, PMID 16738553, PMID 10074094, PMID 6251087, PMID 6997313, PMID 1557036, PMID 2995358, PMID 2002065, PMID 9205837, PMID 3042771, PMID 7610040, PMID 2846511, PMID 8940025, PMID 9097039, PMID 2846510, PMID 8905232